Terpenoid backbone biosynthesis in Enterococcus faecalis TX0104
Subsystem of AGORA2 Enterococcus faecalis TX0104, a genome-scale metabolic model of Enterococcus faecalis TX0104, version 2.01. It holds 8 reactions and 6 genes.

1. geranylgeranyltranstransferase, EC 2.5.1.81
   2-trans,6-trans,10-trans-geranylgeranyl diphosphate(3-) + Isopentenyl diphosphate => all-trans-Pentaprenyl diphosphate + Diphosphate  (cytosol)
   Genes: (491074.3.peg.1700 and 491074.3.peg.1701) or 491074.3.peg.2503

2. trans-pentaprenyltranstransferase, EC 2.5.1.90
   Isopentenyl diphosphate + all-trans-Pentaprenyl diphosphate => all-trans-Hexaprenyl diphosphate + Diphosphate  (cytosol)
   Genes: (491074.3.peg.1700 and 491074.3.peg.1701) or 491074.3.peg.2503

3. trans-hexaprenyltranstransferase, EC 2.5.1.30
   all-trans-Hexaprenyl diphosphate + Isopentenyl diphosphate => all-trans-Heptaprenyl diphosphate + Diphosphate  (cytosol)
   Genes: (491074.3.peg.1700 and 491074.3.peg.1701) or (491074.3.peg.1701 and 491074.3.peg.2503)

4. all-trans-Heptaprenyltransferase, EC 2.5.1.90
   all-trans-Heptaprenyl diphosphate + Isopentenyl diphosphate => all-trans-Octaprenyl diphosphate + Diphosphate  (cytosol)

5. 2-C-methyl-D-erythritol 4-phosphate cytidylyltransferase, EC 2.7.7.60
   2-C-methyl-D-erythritol 4-phosphate + CTP + proton => 4-(cytidine 5-diphospho)-2-C-methyl-D-erythritol + Diphosphate  (cytosol)
   Genes: 491074.3.peg.2553

6. 4-(cytidine 5-diphospho)-2-C-methyl-D-erythritol kinase, EC 2.7.1.148
   4-(cytidine 5-diphospho)-2-C-methyl-D-erythritol + ATP => 2-phospho-4-(cytidine 5-diphospho)-2-C-methyl-D-erythritol + ADP + proton  (cytosol)
   Genes: 491074.3.peg.2150

7. 2-C-methyl-D-erythritol 2,4-cyclodiphosphate synthase, EC 4.6.1.12
   2-phospho-4-(cytidine 5-diphospho)-2-C-methyl-D-erythritol => 2-C-methyl-D-erythritol 2,4-cyclodiphosphate + CMP  (cytosol)
   Genes: 491074.3.peg.2159

8. prenyl transferase, EC 2.5.1.30
   Farnesyl diphosphate + 4 Isopentenyl diphosphate => all-trans-Heptaprenyl diphosphate + 4 Diphosphate  (cytosol)

Genes: 491074.3.peg.2150, 491074.3.peg.1700, 491074.3.peg.1701, 491074.3.peg.2503, 491074.3.peg.2159, 491074.3.peg.2553